Pathway: One carbon pool by folate - Streptomyces sp. 11-1-2
KEGG pathway strq00670
Organism: Streptomyces sp. 11-1-2 (Prokaryotes > Bacteria > Actinomycetota > Streptomyces)
The steps and any description are KEGG's general ones. This genome's genes are matched to them by orthology.
Only part of this genome's gene assignments is listed here.
Class: Metabolism > Metabolism of cofactors and vitamins

## Reactions
  5-Methyltetrahydrofolate <=> Tetrahydrofolate. 5-Methyltetrahydrofolate + L-Homocysteine <=> Tetrahydrofolate + L-Methionine (R00946, EC 2.1.1.13). Catalysed by 5-methyltetrahydrofolate--homocysteine methyltransferase: metH (CGL27_11725).
  Tetrahydrofolate <=> 5,10-Methylenetetrahydrofolate. [Protein]-S8-aminomethyldihydrolipoyllysine + Tetrahydrofolate <=> Dihydrolipoylprotein + 5,10-Methylenetetrahydrofolate + Ammonia (R04125, EC 2.1.2.10). Catalysed by glycine cleavage system T protein (aminomethyltransferase): gcvT (CGL27_32365).
  5,10-Methylenetetrahydrofolate => 5-Methyltetrahydrofolate. 5-Methyltetrahydrofolate + NAD+ <=> 5,10-Methylenetetrahydrofolate + NADH + H+ (R07168, EC 1.5.1.54). Catalysed by methylenetetrahydrofolate reductase (NADH): metF (CGL27_14350).
  5,10-Methenyltetrahydrofolate => Folinic acid. Folinic acid <=> 5,10-Methenyltetrahydrofolate + H2O (R02300, EC 2.1.2.10). Catalysed by glycine cleavage system T protein (aminomethyltransferase): gcvT.
  10-Formyltetrahydrofolate => Tetrahydrofolate. 10-Formyltetrahydrofolate + H2O <=> Formate + Tetrahydrofolate (R00944, EC 3.5.1.10). Catalysed by formyltetrahydrofolate deformylase: purU (CGL27_21550).

## Other genes on the map
  lpdA (CGL27_14690): dihydrolipoyl dehydrogenase [K00382; EC 1.8.1.4]
  lpdA (CGL27_45030): dihydrolipoyl dehydrogenase [K00382; EC 1.8.1.4]
  gcvH (CGL27_32360): glycine cleavage system H protein [K02437]
